One subsystem of AGORA2 Streptococcus agalactiae str Gottschalk 999B, a genome-scale metabolic model of Streptococcus agalactiae str Gottschalk 999B, version 2.01: 10 reactions and 18 genes.

reaction | equation | compartment | EC | gene rule | PMID
2-Hydroxybutyrate:NAD+ Oxidoreductase | 2-Hydroxybutyrate + NAD+ <=> 2-Oxobutanoate + H+ + NADH | cytosol | 1.1.1.27 | SAG0216_RS116545 or WP_000197055.1 or QOR44_RS04470 or SAG0216_RS114070 | -
2-Oxobutanoate formate lyase | 2-Oxobutanoate + CoA => Formate + Propanoyl-CoA | cytosol | 2.3.1.54 | SAG0216_RS112505 or SAG0216_RS114620 | -
Propanoyl-CoA:acetyl-CoA C-acyltransferase | choloyl-CoA(4-) + Propanoyl-CoA <=> 3alpha,7alpha,12alpha-trihydroxy-24-oxo-5beta-cholestan-26-oyl-CoA(4-) + CoA | cytosol | - | WP_000136503.1 | -
Phosphate acetyltransferase | phosphate + Propanoyl-CoA => CoA + Propanoyl phosphate | cytosol | 2.3.1.8 | SAG0216_RS118350 or WP_032455489.1 | -
Propionate kinase | ADP + Propanoyl phosphate <=> ATP + Propionate | cytosol | 2.7.2.1 | WP_000047534.1 or SAG0216_RS115630 | -
S 2 Methyl 3 oxopropanoyl CoA pyruvate carboxyltransferase | (S)-methylmalonyl-CoA(5-) + Pyruvate <=> Oxaloacetate + Propanoyl-CoA | cytosol | - | SAG0216_RS114145 or WP_001016473.1 | -
Malonyl CoA pyruvate carboxytransferase | Malonyl-CoA + Pyruvate <=> Acetyl-CoA + Oxaloacetate | cytosol | - | SAG0216_RS114145 or WP_001016473.1 | -
Acetoacetyl Coenzyme A:Acetate Coa-Transferase | Acetoacetate + ATP + CoA => Acetoacetyl-CoA + AMP + Diphosphate | cytosol | 6.2.1.16 | (WP_000894037.1 or SAG0216_RS121280) and unknown gene | -
ATP:branched-chain-fatty-acid 1-phosphotransferase | ATP + H+ + Isobutyrate, 2-Methylpropanoate <=> 2-Methylpropanoyl phosphate + ADP | cytosol | - | QOR44_RS01920 | -
3-Oxopropanoate:NADP+ oxidoreductase (decarboxylating, CoA-acetylating) | CoA + 3-oxopropanoate + NADP+ <=> H+ + Malonyl-CoA + NADPH | cytosol | - | SAG0216_RS114110 or WP_000542450.1 | -

Subsystem: Propanoate metabolism